One subsystem of AGORA2 Lactobacillus ruminis DSM 20403 NBRC 102161, a genome-scale metabolic model of Lactobacillus ruminis DSM 20403 NBRC 102161, version 2.01: 168 reactions and 17 genes (part 2 of 2).
Reactions are grouped by the subsystem they have in other AGORA2 strains.

reaction | equation | compartment | EC | gene rule | PMID
diacylglycerol kinase (n-C16:1) | 1,2-Diacyl-sn-glycerol (dihexadec-9-enoyl, n-C16:1) + ATP -> ADP + H+ + 1,2-dihexadec-9-enoyl-sn-glycerol 3-phosphate | cytoplasm | 2.7.1.107 | LRU01S_RS01080 | -
CDP-diacylglycerol synthetase (n-C16:1) | CTP + H+ + 1,2-dihexadec-9-enoyl-sn-glycerol 3-phosphate -> CDP-1,2-dihexadec-9-enoylglycerol + Diphosphate | cytoplasm | 2.7.7.41 | LRU01S_RS04905 | -
Phosphatidylglycerol synthase (n-C16:1) | CDP-1,2-dihexadec-9-enoylglycerol + Glycerol 3-phosphate -> CMP + H+ + Phosphatidylglycerophosphate (dihexadec-9-enoyl, n-C16:1) | cytoplasm | 2.7.8.5 | LRU01S_RS06325 | -
phosphatidylglycerol phosphate phosphatase (n-C16:1) | H2O + Phosphatidylglycerophosphate (dihexadec-9-enoyl, n-C16:1) -> Phosphatidylglycerol (dihexadec-9-enoyl, n-C16:1) + phosphate | cytoplasm | 3.1.3.27 | LRU01S_RS08975 | -
diacylglycerol kinase (n-C18:0) | 1,2-Diacyl-sn-glycerol (dioctadecanoyl, n-C18:0) + ATP -> ADP + H+ + 1,2-dioctadecanoyl-sn-glycerol 3-phosphate | cytoplasm | 2.7.1.107 | LRU01S_RS01080 | -
diacylglycerol kinase (n-C18:1) | 1,2-Diacyl-sn-glycerol (dioctadec-11-enoyl, n-C18:1) + ATP -> ADP + H+ + 1,2-dioctadec-11-enoyl-sn-glycerol 3-phosphate | cytoplasm | 2.7.1.107 | LRU01S_RS01080 | -
CDP-diacylglycerol synthetase (n-C18:1) | CTP + H+ + 1,2-dioctadec-11-enoyl-sn-glycerol 3-phosphate -> CDP-1,2-dioctadec-11-enoylglycerol + Diphosphate | cytoplasm | 2.7.7.41 | LRU01S_RS04905 | -
Phosphatidylglycerol synthase (n-C18:1) | CDP-1,2-dioctadec-11-enoylglycerol + Glycerol 3-phosphate -> CMP + H+ + Phosphatidylglycerophosphate (dioctadec-11-enoyl, n-C18:1) | cytoplasm | 2.7.8.5 | LRU01S_RS06325 | -
phosphatidylglycerol phosphate phosphatase (n-C18:1) | H2O + Phosphatidylglycerophosphate (dioctadec-11-enoyl, n-C18:1) -> Phosphatidylglycerol (dioctadec-11-enoyl, n-C18:1) + phosphate | cytoplasm | 3.1.3.27 | LRU01S_RS08975 | -
Glycerophosphodiester Phosphodiesterase (Glycerophosphocholine) | sn-Glycero-3-phosphocholine + H2O -> Choline + Glycerol 3-phosphate + H+ | cytoplasm | 3.1.4.2, 3.1.4.46 | LRU01S_RS03550 or LRU01S_RS07865 | -
glycerol-3-phosphate acyltransferase (C12:0) | Dodecanoyl-ACP (n-C12:0ACP) + Glycerol 3-phosphate -> 1-acyl-sn-glycerol 3-phosphate(2-) + acyl carrier protein | cytoplasm | 2.3.1.15 | LRU01S_RS00785 and LRU01S_RS01240 | -
1-tetradecanoyl-sn-glycerol 3-phosphate O-acyltransferase (n-C12:0) | 1-acyl-sn-glycerol 3-phosphate(2-) + Dodecanoyl-ACP (n-C12:0ACP) -> acyl carrier protein + 1,2-didodecanoyl-sn-glycerol 3-phosphate | cytoplasm | 2.3.1.51 | LRU01S_RS08830 | -
Lysophospholipase L1 (2-acylglycerophosphotidate, n-C12:0) | 1-acyl-sn-glycerol 3-phosphate(2-) + H2O -> laurate + Glycerol 3-phosphate + H+ | cytoplasm | 3.1.1.5 | LRU01S_RS02285 | -
glycerol-3-phosphate acyltransferase (C14:0) | Glycerol 3-phosphate + Myristoyl-ACP (n-C14:0ACP) -> 1-tetradecanoyl-sn-glycerol 3-phosphate + acyl carrier protein | cytoplasm | 2.3.1.15 | LRU01S_RS00785 and LRU01S_RS01240 | -
1-tetradecanoyl-sn-glycerol 3-phosphate O-acyltransferase (n-C14:0) | 1-tetradecanoyl-sn-glycerol 3-phosphate + Myristoyl-ACP (n-C14:0ACP) -> acyl carrier protein + 1,2-ditetradecanoyl-sn-glycerol 3-phosphate | cytoplasm | 2.3.1.51 | LRU01S_RS08830 | -
Lysophospholipase L1 (2-acylglycerophosphotidate, n-C14:0) | 1-tetradecanoyl-sn-glycerol 3-phosphate + H2O -> Glycerol 3-phosphate + H+ + tetradecanoate (n-C14:0) | cytoplasm | 3.1.1.5 | LRU01S_RS02285 | -
glycerol-3-phosphate acyltransferase (C14:1) | Glycerol 3-phosphate + cis-tetradec-7-enoyl-[acyl-carrier protein] (n-C14:1) -> 1-tetradec-7-enoyl-sn-glycerol 3-phosphate + acyl carrier protein | cytoplasm | 2.3.1.15 | LRU01S_RS00785 and LRU01S_RS01240 | -
1-tetradec-7-enoyl-sn-glycerol 3-phosphate O-acyltransferase (n-C14:1) | 1-tetradec-7-enoyl-sn-glycerol 3-phosphate + cis-tetradec-7-enoyl-[acyl-carrier protein] (n-C14:1) -> acyl carrier protein + 1,2-ditetradec-7-enoyl-sn-glycerol 3-phosphate | cytoplasm | 2.3.1.51 | LRU01S_RS08830 | -
Lysophospholipase L1 (2-acylglycerophosphotidate, n-C14:1) | 1-tetradec-7-enoyl-sn-glycerol 3-phosphate + H2O -> Glycerol 3-phosphate + H+ + tetradecenoate (n-C14:1) | cytoplasm | 3.1.1.5 | LRU01S_RS02285 | -
glycerol-3-phosphate acyltransferase (C16:0) | Glycerol 3-phosphate + Palmitoyl-ACP (n-C16:0ACP) -> 1-hexadecanoyl-sn-glycerol 3-phosphate + acyl carrier protein | cytoplasm | 2.3.1.15 | LRU01S_RS01240 and LRU01S_RS00785 | -
1-hexadecanoyl-sn-glycerol 3-phosphate O-acyltransferase (n-C16:0) | 1-hexadecanoyl-sn-glycerol 3-phosphate + Palmitoyl-ACP (n-C16:0ACP) -> acyl carrier protein + 1,2-dihexadecanoyl-sn-glycerol 3-phosphate | cytoplasm | 2.3.1.51 | LRU01S_RS08830 | -
Lysophospholipase L1 (2-acylglycerophosphotidate, n-C16:0) | 1-hexadecanoyl-sn-glycerol 3-phosphate + H2O -> Glycerol 3-phosphate + H+ + Hexadecanoate (n-C16:0) | cytoplasm | 3.1.1.5 | LRU01S_RS02285 | -
glycerol-3-phosphate acyltransferase (C16:1) | Glycerol 3-phosphate + cis-hexadec-9-enoyl-[acyl-carrier protein] (n-C16:1) -> 1-hexadec-9-enoyl-sn-glycerol 3-phosphate + acyl carrier protein | cytoplasm | 2.3.1.15 | LRU01S_RS00785 and LRU01S_RS01240 | -
1-hexadec-7-enoyl-sn-glycerol 3-phosphate O-acyltransferase (n-C16:1) | 1-hexadec-9-enoyl-sn-glycerol 3-phosphate + cis-hexadec-9-enoyl-[acyl-carrier protein] (n-C16:1) -> acyl carrier protein + 1,2-dihexadec-9-enoyl-sn-glycerol 3-phosphate | cytoplasm | 2.3.1.51 | LRU01S_RS08830 | -
Lysophospholipase L1 (2-acylglycerophosphotidate, n-C16:1) | 1-hexadec-9-enoyl-sn-glycerol 3-phosphate + H2O -> Glycerol 3-phosphate + H+ + Hexadecenoate (n-C16:1) | cytoplasm | 3.1.1.5 | LRU01S_RS02285 | -
glycerol-3-phosphate acyltransferase (C18:0) | Glycerol 3-phosphate + Octadecanoyl-ACP (n-C18:0ACP) -> 1-octadecanoyl-sn-glycerol 3-phosphate + acyl carrier protein | cytoplasm | 2.3.1.15 | LRU01S_RS00785 and LRU01S_RS01240 | -
1-octadecanoyl-sn-glycerol 3-phosphate O-acyltransferase (n-C18:0) | 1-octadecanoyl-sn-glycerol 3-phosphate + Octadecanoyl-ACP (n-C18:0ACP) -> acyl carrier protein + 1,2-dioctadecanoyl-sn-glycerol 3-phosphate | cytoplasm | 2.3.1.51 | LRU01S_RS08830 | -
Lysophospholipase L1 (2-acylglycerophosphotidate, n-C18:0) | 1-octadecanoyl-sn-glycerol 3-phosphate + H2O -> Glycerol 3-phosphate + H+ + octadecanoate (n-C18:0) | cytoplasm | 3.1.1.5 | LRU01S_RS02285 | -
glycerol-3-phosphate acyltransferase (C18:1) | Glycerol 3-phosphate + cis-octadec-11-enoyl-[acyl-carrier protein] (n-C18:1) -> 1-octadec-11-enoyl-sn-glycerol 3-phosphate + acyl carrier protein | cytoplasm | 2.3.1.15 | LRU01S_RS01240 and LRU01S_RS00785 | -
1-octadec-7-enoyl-sn-glycerol 3-phosphate O-acyltransferase (n-C18:1) | 1-octadec-11-enoyl-sn-glycerol 3-phosphate + cis-octadec-11-enoyl-[acyl-carrier protein] (n-C18:1) -> acyl carrier protein + 1,2-dioctadec-11-enoyl-sn-glycerol 3-phosphate | cytoplasm | 2.3.1.51 | LRU01S_RS08830 | -
Lysophospholipase L1 (2-acylglycerophosphotidate, n-C18:1) | 1-octadec-11-enoyl-sn-glycerol 3-phosphate + H2O -> Glycerol 3-phosphate + H+ + octadecenoate (n-C18:1) | cytoplasm | 3.1.1.5 | LRU01S_RS02285 | -
glycerol-3-phosphate cytidylyltransferase | CTP + Glycerol 3-phosphate + H+ -> CDPglycerol + Diphosphate | cytoplasm | 2.7.7.39 | LRU01S_RS05920 | -
Glycerol-3-Phosphate Dehydrogenase (NAD) | Glycerol 3-phosphate + NAD+ <-> Dihydroxyacetone phosphate + H+ + NADH | cytoplasm | 1.1.1.94 | LRU01S_RS05020 | -
glycerol-3-phosphate dehydrogenase (NADP) | Glycerol 3-phosphate + NADP+ -> Dihydroxyacetone phosphate + H+ + NADPH | cytoplasm | 1.1.1.94 | LRU01S_RS05020 | -
anteisoheptadecanoyl-Diacylglycerol kinase | 1,2-Dianteisoheptadecanoyl-sn-glycerol + ATP -> ADP + H+ + 1,2-dianteisoheptadecanoyl-sn-glycerol 3-phosphate (14-methyl-hexadecanoyl, anteiso-C17) | cytoplasm | 2.7.1.107 | LRU01S_RS01080 | -
anteisopentadecanoyl-Diacylglycerol kinase | 1,2-Dianteisopentadecanoyl-sn-glycerol + ATP -> ADP + H+ + 1,2-dianteisopentadecanoyl-sn-glycerol 3-phosphate (12-methyl-tetradecanoyl, anteiso-C15) | cytoplasm | 2.7.1.107 | LRU01S_RS01080 | -
isoheptadecanoyl-Diacylglycerol kinase | 1,2-Diisoheptadecanoyl-sn-glycerol + ATP -> ADP + H+ + 1,2-diisoheptadecanoyl-sn-glycerol 3-phosphate (15-methyl-hexadecanoyl, iso-C17) | cytoplasm | 2.7.1.107 | LRU01S_RS01080 | -
isohexadecanoyl-Diacylglycerol kinase | 1,2-Diisohexadecanoyl-sn-glycerol + ATP -> ADP + H+ + 1,2-diisohexadecanoyl-sn-glycerol 3-phosphate (14-methyl-pentadecanoyl, iso-C16) | cytoplasm | 2.7.1.107 | LRU01S_RS01080 | -
isopentadecanoyl-Diacylglycerol kinase | 1,2-Diisopentadecanoyl-sn-glycerol + ATP -> ADP + H+ + 1,2-diisopentadecanoyl-sn-glycerol 3-phosphate (13-methyl-tetradecanoyl, iso-C15) | cytoplasm | 2.7.1.107 | LRU01S_RS01080 | -
isotetradecanoyl-Diacylglycerol kinase | 1,2-Diisotetradecanoyl-sn-glycerol + ATP -> ADP + H+ + 1,2-diisotetradecanoyl-sn-glycerol 3-phosphate (12-methyl-tridecanoyl, iso-C14) | cytoplasm | 2.7.1.107 | LRU01S_RS01080 | -
Lysophospholipase L1 (2-acylglycerophosphoethanolamine, n-C12:0) | 1-Acyl-sn-glycero-3-phosphoethanolamine (n-C12:0) + H2O -> laurate + sn-Glycero-3-phosphoethanolamine + H+ | cytoplasm | 3.1.1.5 | LRU01S_RS02285 | -
Glycerophosphodiester phosphodiesterase (Glycerophosphoethanolamine) | sn-Glycero-3-phosphoethanolamine + H2O -> Ethanolamine + Glycerol 3-phosphate + H+ | cytoplasm | 3.1.4.46 | LRU01S_RS07865 or LRU01S_RS03550 | -
Lysophospholipase L1 (2-acylglycerophosphoethanolamine, n-C14:0) | 1-Acyl-sn-glycero-3-phosphoethanolamine (n-C14:0) + H2O -> sn-Glycero-3-phosphoethanolamine + H+ + tetradecanoate (n-C14:0) | cytoplasm | 3.1.1.5 | LRU01S_RS02285 | -
Lysophospholipase L1 (2-acylglycerophosphoethanolamine, n-C14:1) | 1-Acyl-sn-glycero-3-phosphoethanolamine (n-C14:1) + H2O -> sn-Glycero-3-phosphoethanolamine + H+ + tetradecenoate (n-C14:1) | cytoplasm | 3.1.1.5 | LRU01S_RS02285 | -
Lysophospholipase L1 (2-acylglycerophosphoethanolamine, n-C16:0) | 1-Acyl-sn-glycero-3-phosphoethanolamine (n-C16:0) + H2O -> sn-Glycero-3-phosphoethanolamine + H+ + Hexadecanoate (n-C16:0) | cytoplasm | 3.1.1.5 | LRU01S_RS02285 | -
Lysophospholipase L1 (2-acylglycerophosphoethanolamine, n-C16:1) | 1-Acyl-sn-glycero-3-phosphoethanolamine (n-C16:1) + H2O -> sn-Glycero-3-phosphoethanolamine + H+ + Hexadecenoate (n-C16:1) | cytoplasm | 3.1.1.5 | LRU01S_RS02285 | -
Lysophospholipase L1 (2-acylglycerophosphoethanolamine, n-C18:0) | 1-Acyl-sn-glycero-3-phosphoethanolamine (n-C18:0) + H2O -> sn-Glycero-3-phosphoethanolamine + H+ + octadecanoate (n-C18:0) | cytoplasm | 3.1.1.5 | LRU01S_RS02285 | -
Lysophospholipase L1 (2-acylglycerophosphoethanolamine, n-C18:1) | 1-Acyl-sn-glycero-3-phosphoethanolamine (n-C18:1) + H2O -> sn-Glycero-3-phosphoethanolamine + H+ + octadecenoate (n-C18:1) | cytoplasm | 3.1.1.5 | LRU01S_RS02285 | -
Lysophospholipase L1 (2-acylglycerophosphoglycerol, n-C12:0) | 1-Acyl-sn-glycero-3-phosphoglycerol (n-C12:0) + H2O -> laurate + Glycerophosphoglycerol + H+ | cytoplasm | 3.1.1.5 | LRU01S_RS02285 | -
Glycerophosphodiester phosphodiesterase (Glycerophosphoglycerol) | Glycerophosphoglycerol + H2O -> Glycerol 3-phosphate + Glycerol + H+ | cytoplasm | 3.1.4.46 | LRU01S_RS03550 or LRU01S_RS07865 | -
Lysophospholipase L1 (2-acylglycerophosphoglycerol, n-C14:0) | 1-Acyl-sn-glycero-3-phosphoglycerol (n-C14:0) + H2O -> Glycerophosphoglycerol + H+ + tetradecanoate (n-C14:0) | cytoplasm | 3.1.1.5 | LRU01S_RS02285 | -
Lysophospholipase L1 (2-acylglycerophosphoglycerol, n-C14:1) | 1-Acyl-sn-glycero-3-phosphoglycerol (n-C14:1) + H2O -> Glycerophosphoglycerol + H+ + tetradecenoate (n-C14:1) | cytoplasm | 3.1.1.5 | LRU01S_RS02285 | -
Lysophospholipase L1 (2-acylglycerophosphoglycerol, n-C16:0) | 1-Acyl-sn-glycero-3-phosphoglycerol (n-C16:0) + H2O -> Glycerophosphoglycerol + H+ + Hexadecanoate (n-C16:0) | cytoplasm | 3.1.1.5 | LRU01S_RS02285 | -
Lysophospholipase L1 (2-acylglycerophosphoglycerol, n-C16:1) | 1-Acyl-sn-glycero-3-phosphoglycerol (n-C16:1) + H2O -> Glycerophosphoglycerol + H+ + Hexadecenoate (n-C16:1) | cytoplasm | 3.1.1.5 | LRU01S_RS02285 | -
Lysophospholipase L1 (2-acylglycerophosphoglycerol, n-C18:0) | 1-Acyl-sn-glycero-3-phosphoglycerol (n-C18:0) + H2O -> Glycerophosphoglycerol + H+ + octadecanoate (n-C18:0) | cytoplasm | 3.1.1.5 | LRU01S_RS02285 | -
Lysophospholipase L1 (2-acylglycerophosphoglycerol, n-C18:1) | 1-Acyl-sn-glycero-3-phosphoglycerol (n-C18:1) + H2O -> Glycerophosphoglycerol + H+ + octadecenoate (n-C18:1) | cytoplasm | 3.1.1.5 | LRU01S_RS02285 | -
Lysophospholipase L2 (2-acylglycerophosphotidate, n-C12:0) | 2-dodecanoyl-sn-glycerol 3-phosphate + H2O -> laurate + Glycerol 3-phosphate + 2 H+ | cytoplasm | 3.1.1.5 | LRU01S_RS02285 | -
Lysophospholipase L2 (2-acylglycerophosphotidate, n-C14:0) | 2-tetradecanoyl-sn-glycerol 3-phosphate + H2O -> Glycerol 3-phosphate + 2 H+ + tetradecanoate (n-C14:0) | cytoplasm | 3.1.1.5 | LRU01S_RS02285 | -
Lysophospholipase L2 (2-acylglycerophosphotidate, n-C14:1) | 2-tetradec-7-enoyl-sn-glycerol 3-phosphate + H2O -> Glycerol 3-phosphate + 2 H+ + tetradecenoate (n-C14:1) | cytoplasm | 3.1.1.5 | LRU01S_RS02285 | -
Lysophospholipase L2 (2-acylglycerophosphotidate, n-C16:0) | 2-hexadecanoyl-sn-glycerol 3-phosphate + H2O -> Glycerol 3-phosphate + 2 H+ + Hexadecanoate (n-C16:0) | cytoplasm | 3.1.1.5 | LRU01S_RS02285 | -
Lysophospholipase L2 (2-acylglycerophosphotidate, n-C16:1) | 2-hexadec-9-enoyl-sn-glycerol 3-phosphate + H2O -> Glycerol 3-phosphate + 2 H+ + Hexadecenoate (n-C16:1) | cytoplasm | 3.1.1.5 | LRU01S_RS02285 | -
Lysophospholipase L2 (2-acylglycerophosphotidate, n-C18:0) | 2-octadecanoyl-sn-glycerol 3-phosphate + H2O -> Glycerol 3-phosphate + 2 H+ + octadecanoate (n-C18:0) | cytoplasm | 3.1.1.5 | LRU01S_RS02285 | -
Lysophospholipase L2 (2-acylglycerophosphotidate, n-C18:1) | 2-octadec-11-enoyl-sn-glycerol 3-phosphate + H2O -> Glycerol 3-phosphate + 2 H+ + octadecenoate (n-C18:1) | cytoplasm | 3.1.1.5 | LRU01S_RS02285 | -
Lysophospholipase L2 (2-acylglycerophosphoethanolamine, n-C12:0) | 2-Acyl-sn-glycero-3-phosphoethanolamine (n-C12:0) + H2O -> laurate + sn-Glycero-3-phosphoethanolamine + H+ | cytoplasm | 3.1.1.5 | LRU01S_RS02285 | -
Lysophospholipase L2 (2-acylglycerophosphoethanolamine, n-C14:0) | 2-Acyl-sn-glycero-3-phosphoethanolamine (n-C14:0) + H2O -> sn-Glycero-3-phosphoethanolamine + H+ + tetradecanoate (n-C14:0) | cytoplasm | 3.1.1.5 | LRU01S_RS02285 | -
Lysophospholipase L2 (2-acylglycerophosphoethanolamine, n-C14:1) | 2-Acyl-sn-glycero-3-phosphoethanolamine (n-C14:1) + H2O -> sn-Glycero-3-phosphoethanolamine + H+ + tetradecenoate (n-C14:1) | cytoplasm | 3.1.1.5 | LRU01S_RS02285 | -
Lysophospholipase L2 (2-acylglycerophosphoethanolamine, n-C16:0) | 2-Acyl-sn-glycero-3-phosphoethanolamine (n-C16:0) + H2O -> sn-Glycero-3-phosphoethanolamine + H+ + Hexadecanoate (n-C16:0) | cytoplasm | 3.1.1.5 | LRU01S_RS02285 | -
Lysophospholipase L2 (2-acylglycerophosphoethanolamine, n-C16:1) | 2-Acyl-sn-glycero-3-phosphoethanolamine (n-C16:1) + H2O -> sn-Glycero-3-phosphoethanolamine + H+ + Hexadecenoate (n-C16:1) | cytoplasm | 3.1.1.5 | LRU01S_RS02285 | -
Lysophospholipase L2 (2-acylglycerophosphoethanolamine, n-C18:0) | 2-Acyl-sn-glycero-3-phosphoethanolamine (n-C18:0) + H2O -> sn-Glycero-3-phosphoethanolamine + H+ + octadecanoate (n-C18:0) | cytoplasm | 3.1.1.5 | LRU01S_RS02285 | -
Lysophospholipase L2 (2-acylglycerophosphoethanolamine, n-C18:1) | 2-Acyl-sn-glycero-3-phosphoethanolamine (n-C18:1) + H2O -> sn-Glycero-3-phosphoethanolamine + H+ + octadecenoate (n-C18:1) | cytoplasm | 3.1.1.5 | LRU01S_RS02285 | -
Lysophospholipase L2 (2-acylglycerophosphoglycerol, n-C12:0) | 2-Acyl-sn-glycero-3-phosphoglycerol (n-C12:0) + H2O -> laurate + Glycerophosphoglycerol + H+ | cytoplasm | 3.1.1.5 | LRU01S_RS02285 | -
Lysophospholipase L2 (2-acylglycerophosphoglycerol, n-C14:0) | 2-Acyl-sn-glycero-3-phosphoglycerol (n-C14:0) + H2O -> Glycerophosphoglycerol + H+ + tetradecanoate (n-C14:0) | cytoplasm | 3.1.1.5 | LRU01S_RS02285 | -
Lysophospholipase L2 (2-acylglycerophosphoglycerol, n-C14:1) | 2-Acyl-sn-glycero-3-phosphoglycerol (n-C14:1) + H2O -> Glycerophosphoglycerol + H+ + tetradecenoate (n-C14:1) | cytoplasm | 3.1.1.5 | LRU01S_RS02285 | -
Lysophospholipase L2 (2-acylglycerophosphoglycerol, n-C16:0) | 2-Acyl-sn-glycero-3-phosphoglycerol (n-C16:0) + H2O -> Glycerophosphoglycerol + H+ + Hexadecanoate (n-C16:0) | cytoplasm | 3.1.1.5 | LRU01S_RS02285 | -
Lysophospholipase L2 (2-acylglycerophosphoglycerol, n-C16:1) | 2-Acyl-sn-glycero-3-phosphoglycerol (n-C16:1) + H2O -> Glycerophosphoglycerol + H+ + Hexadecenoate (n-C16:1) | cytoplasm | 3.1.1.5 | LRU01S_RS02285 | -
Lysophospholipase L2 (2-acylglycerophosphoglycerol, n-C18:0) | 2-Acyl-sn-glycero-3-phosphoglycerol (n-C18:0) + H2O -> Glycerophosphoglycerol + H+ + octadecanoate (n-C18:0) | cytoplasm | 3.1.1.5 | LRU01S_RS02285 | -
Lysophospholipase L2 (2-acylglycerophosphoglycerol, n-C18:1) | 2-Acyl-sn-glycero-3-phosphoglycerol (n-C18:1) + H2O -> Glycerophosphoglycerol + H+ + octadecenoate (n-C18:1) | cytoplasm | 3.1.1.5 | LRU01S_RS02285 | -
Phosphatidylserine decarboxylase (n-C12:0) | H+ + phosphatidylserine (didodecanoyl, n-C12:0) -> CO2 + phosphatidylethanolamine (didodecanoyl, n-C12:0) | cytoplasm | 4.1.1.65 | LRU01S_RS08435 | -
Phosphatidylserine decarboxylase (n-C14:0) | H+ + phosphatidylserine (ditetradecanoyl, n-C14:0) -> CO2 + phosphatidylethanolamine (ditetradecanoyl, n-C14:0) | cytoplasm | 4.1.1.65 | LRU01S_RS08435 | -
Phosphatidylserine decarboxylase (n-C14:1) | H+ + phosphatidylserine (ditetradec-7-enoyl, n-C14:1) -> CO2 + phosphatidylethanolamine (ditetradec-7-enoyl, n-C14:1) | cytoplasm | 4.1.1.65 | LRU01S_RS08435 | -
Phosphatidylserine decarboxylase (n-C16:0) | H+ + phosphatidylserine (dihexadecanoyl, n-C16:0) -> CO2 + phosphatidylethanolamine (dihexadecanoyl, n-C16:0) | cytoplasm | 4.1.1.65 | LRU01S_RS08435 | -
Phosphatidylserine decarboxylase (n-C16:1) | H+ + phosphatidylserine (dihexadec-9-enoyl, n-C16:1) -> CO2 + phosphatidylethanolamine (dihexadec-9enoyl, n-C16:1) | cytoplasm | 4.1.1.65 | LRU01S_RS08435 | -
Phosphatidylserine decarboxylase (n-C18:1) | H+ + phosphatidylserine (dioctadec-11-enoyl, n-C18:1) -> CO2 + phosphatidylethanolamine (dioctadec-11-enoyl, n-C18:1) | cytoplasm | 4.1.1.65 | LRU01S_RS08435 | -
anteisopentadecanoyl-phosphatidylserine decarboxylase | H+ + Phosphatidylserine (12-methyl-tetradecanoyl, anteiso-C15) -> CO2 + Phosphatidylethanolamine (12-methyl-tetradecanoyl, anteiso-C15) | cytoplasm | 4.1.1.65 | LRU01S_RS08435 | -
isotetradecanoyl-phosphatidylserine decarboxylase | H+ + Phosphatidylserine (12-methyl-tridecanoyl, iso-C14) -> CO2 + Phosphatidylethanolamine (12-methyl-tridecanoyl, iso-C14) | cytoplasm | 4.1.1.65 | LRU01S_RS08435 | -
isopentadecanoyl-phosphatidylserine decarboxylase | H+ + Phosphatidylserine (13-methyl-tetradecanoyl, iso-C15) -> CO2 + Phosphatidylethanolamine (13-methyl-tetradecanoyl, iso-C15) | cytoplasm | 4.1.1.65 | LRU01S_RS08435 | -
isohexadecanoyl-phosphatidylserine decarboxylase | H+ + Phosphatidylserine (14-methyl-pentadecanoyl, iso-C16) -> CO2 + Phosphatidylethanolamine (14-methyl-pentadecanoyl, iso-C16) | cytoplasm | 4.1.1.65 | LRU01S_RS08435 | -

Subsystem: Glycerophospholipid metabolism